Phenylalanine metabolism in Staphylococcus aureus subsp aureus 21193
Subsystem of AGORA2 Staphylococcus aureus subsp aureus 21193, a genome-scale metabolic model of Staphylococcus aureus subsp aureus 21193, version 2.01. It holds 11 reactions and 13 genes.

1. 3-deoxy-D-arabino-heptulosonate 7-phosphate synthetase, EC 4.1.2.15
   D-Erythrose 4-phosphate + H2O + Phosphoenolpyruvate → 2-Dehydro-3-deoxy-D-arabino-heptonate 7-phosphate + phosphate  (cytosol)
   Genes: unknown genes and SA21193_RS05995

2. 3-dehydroquinate synthase, EC 4.2.3.4
   2-Dehydro-3-deoxy-D-arabino-heptonate 7-phosphate → 3-Dehydroquinate + phosphate  (cytosol)
   Genes: SA21193_RS10235

3. 3-dehydroquinate dehydratase, irreversible, EC 4.2.1.10
   3-Dehydroquinate → 3-Dehydroshikimate + H2O  (cytosol)
   Genes: SA21193_RS03945

4. shikimate dehydrogenase, EC 1.1.1.25
   3-Dehydroshikimate + H+ + NADPH ⇌ NADP+ + Shikimate  (cytosol)
   Genes: SA21193_RS05285

5. shikimate kinase, EC 2.7.1.71
   ATP + Shikimate → ADP + H+ + Shikimate 5-phosphate  (cytosol)
   Genes: 904726.3.1395_1.peg

6. 3-phosphoshikimate 1-carboxyvinyltransferase, EC 2.5.1.19
   Phosphoenolpyruvate + Shikimate 5-phosphate ⇌ 5-O-(1-Carboxyvinyl)-3-phosphoshikimate + phosphate  (cytosol)
   Genes: 904726.3.1283_6.peg

7. chorismate synthase, EC 4.2.3.5
   5-O-(1-Carboxyvinyl)-3-phosphoshikimate → chorismate + phosphate  (cytosol)
   Genes: 904726.3.1285.peg

8. chorismate mutase, EC 5.4.99.5
   chorismate → Prephenate  (cytosol)
   Genes: 904726.3.463_10.peg

9. L-arogenate:2-oxoglutarate aminotransferase, EC 2.6.1.57
   L-Arogenate + Oxaloacetate ⇌ L-aspartate + Prephenate  (cytosol)
   Genes: 904726.3.1009_20.peg or 904726.3.1171_21.peg or 904726.3.2041_17.peg or 904726.3.925_21.peg

10. prephenate dehydratase, EC 4.2.1.51
   H+ + Prephenate → CO2 + H2O + keto-phenylpyruvate  (cytosol)
   Genes: 904726.3.1192_13.peg

11. Phenylalanine Transaminase, EC 2.6.1.1, 2.6.1.42, 2.6.1.5, 2.6.1.57, 2.6.1.58, 2.6.1.9
   2-Oxoglutarate + L-phenylalanine ⇌ L-glutamate + keto-phenylpyruvate  (cytosol)
   Genes: 904726.3.1009_20.peg or 904726.3.1171_21.peg or 904726.3.2041_17.peg or 904726.3.925_21.peg